jasmonic acid biosynthesis in an organism or community that the file does not name
Subsystem of BPE_RA9 (Devlin-Moyer/macaw), a genome-scale metabolic model of an organism or community that the file does not name. It holds 3 reactions and 1 gene.

reaction | equation | compartment | EC | gene rule | PMID
OPC4-3-ketoacyl-CoA thiolase;3-ketoacyl-CoA thiolase, peroxisomal;3-oxoacyl CoA thiolase | coenzyme A + 3-oxo-2-(cis-2'-pentenyl)-cyclopentane-1-(3-oxobutanoyl)-CoA => acetyl-CoA + (+)-7-epi-jasmonoyl-CoA | system | 2.3.1.16 | BP0668 | -
3-oxoacyl CoA thiolase;3-ketoacyl-CoA thiolase, peroxisomal;OPC6-3-ketoacyl-CoA thiolase | coenzyme A + 3-oxo-2-(cis-2'-pentenyl)-cyclopentane-1-(3-oxohexanoyl)-CoA => acetyl-CoA + 3-oxo-2-(cis-2'-pentenyl)-cyclopentane-1-butanoyl-CoA | system | 2.3.1.16 | BP0668 | -
OPC8-3-ketoacyl-CoA thiolase;3-oxoacyl CoA thiolase;3-ketoacyl-CoA thiolase, peroxisomal | coenzyme A + 3-oxo-2-(cis-2'-pentenyl)-cyclopentane-1-(3-oxooctanoyl)-CoA => acetyl-CoA + 3-oxo-2-(cis-2'-pentenyl)-cyclopentane-1-hexanoyl-CoA | system | 2.3.1.16 | BP0668 | -